Microbial metabolism in diverse environments - Mycobacterium avium subsp. paratuberculosis K-10 (part 1 of 3)
KEGG pathway mpa01120
Organism: Mycobacterium avium subsp. paratuberculosis K-10 (Prokaryotes > Bacteria > Actinomycetota > Mycobacterium)
Genes are placed on KEGG's reference pathway by orthology. The organism may not use every step.
Class: Pathway map

[Pentose phosphate pathway (Pentose phosphate cycle) (module M00004, complete in this genome)]
Step 1: beta-D-Glucose 6-phosphate <=> D-Glucono-1,5-lactone 6-phosphate. beta-D-Glucose 6-phosphate + NADP+ <=> D-Glucono-1,5-lactone 6-phosphate + NADPH + H+ (R02736, EC 1.1.1.363, 1.1.1.49). Catalysed by glucose-6-phosphate 1-dehydrogenase: zwf2 (MAP_1176c), MAP_1687, zwf (MAP_2671c). Alternatively: beta-D-Glucose 6-phosphate + NAD+ <=> D-Glucono-1,5-lactone 6-phosphate + NADH + H+ (R10907, EC 1.1.1.363). Catalysed by glucose-6-phosphate 1-dehydrogenase: zwf2, MAP_1687, zwf.
Step 2: D-Glucono-1,5-lactone 6-phosphate <=> 6-Phospho-D-gluconate. D-Glucono-1,5-lactone 6-phosphate + H2O <=> 6-Phospho-D-gluconate (R02035, EC 3.1.1.31). Catalysed by 6-phosphogluconolactonase: devB (MAP_1174c).
Step 3: 6-Phospho-D-gluconate <=> D-Ribulose 5-phosphate. 6-Phospho-D-gluconate + NADP+ <=> D-Ribulose 5-phosphate + CO2 + NADPH + H+ (R01528, EC 1.1.1.44). Catalysed by 6-phosphogluconate dehydrogenase: gnd (MAP_1557c), gnd2 (MAP_2670c). Alternatively: 6-Phospho-D-gluconate + NAD+ <=> D-Ribulose 5-phosphate + CO2 + NADH + H+ (R10221, EC 1.1.1.343). Catalysed by 6-phosphogluconate dehydrogenase: gnd, gnd2.
Step 4: D-Ribulose 5-phosphate <=> D-Xylulose 5-phosphate (R01529, EC 5.1.3.1). Catalysed by ribulose-phosphate 3-epimerase: rpe (MAP_1135).
Step 5: From the product of step 3: D-Ribulose 5-phosphate <=> D-Ribose 5-phosphate. D-Ribose 5-phosphate <=> D-Ribulose 5-phosphate (R01056, EC 5.3.1.6). Catalysed by ribose 5-phosphate isomerase B: rpi (MAP_2285c).
Step 6: D-Ribose 5-phosphate + D-Xylulose 5-phosphate <=> Sedoheptulose 7-phosphate + D-Glyceraldehyde 3-phosphate. Sedoheptulose 7-phosphate + D-Glyceraldehyde 3-phosphate <=> D-Ribose 5-phosphate + D-Xylulose 5-phosphate (R01641, EC 2.2.1.1). Catalysed by transketolase: tkt (MAP_1178c).
Step 7: Sedoheptulose 7-phosphate + D-Glyceraldehyde 3-phosphate <=> D-Erythrose 4-phosphate + D-Fructose 6-phosphate (R08575, EC 2.2.1.2). Catalysed by transaldolase: tal (MAP_1177c).
Step 8: D-Erythrose 4-phosphate + D-Xylulose 5-phosphate <=> D-Fructose 6-phosphate + D-Glyceraldehyde 3-phosphate. D-Fructose 6-phosphate + D-Glyceraldehyde 3-phosphate <=> D-Erythrose 4-phosphate + D-Xylulose 5-phosphate (R01067, EC 2.2.1.1). Catalysed by transketolase: tkt.
Step 9: D-Fructose 6-phosphate <=> alpha-D-Glucose 6-phosphate. alpha-D-Glucose 6-phosphate <=> D-Fructose 6-phosphate (R13199, EC 5.3.1.9). Catalysed by glucose-6-phosphate isomerase: pgi (MAP_0891c).
Step 10: alpha-D-Glucose 6-phosphate <=> beta-D-Glucose 6-phosphate (R02739, EC 5.3.1.9). Catalysed by glucose-6-phosphate isomerase: pgi.

[Trans-cinnamate degradation, trans-cinnamate => acetyl-CoA (module M00545, complete in this genome)]
Step 1: trans-Cinnamate <=> cis-3-(3-Carboxyethenyl)-3,5-cyclohexadiene-1,2-diol. trans-Cinnamate + Oxygen + NADH + H+ <=> cis-3-(3-Carboxyethenyl)-3,5-cyclohexadiene-1,2-diol + NAD+ (R06783, EC 1.14.12.19). Catalysed by 3-phenylpropionate/trans-cinnamate dioxygenase ferredoxin reductase component: MAP_1579c.
Step 2: cis-3-(3-Carboxyethenyl)-3,5-cyclohexadiene-1,2-diol <=> trans-2,3-Dihydroxycinnamate. Reaction R06785. No gene is listed for this step.
Step 3: From the substrate of step 1: trans-Cinnamate => trans-3-Hydroxycinnamate. Reaction R06781. No gene is listed for this step.
Step 4: trans-3-Hydroxycinnamate <=> trans-2,3-Dihydroxycinnamate. trans-3-Hydroxycinnamate + Oxygen + NADH + H+ <=> trans-2,3-Dihydroxycinnamate + H2O + NAD+ (R06787, EC 1.14.13.127). Catalysed by 3-(3-hydroxy-phenyl)propionate hydroxylase: MAP_0694.
Step 5: trans-2,3-Dihydroxycinnamate <=> 2-Hydroxy-6-ketononatrienedioate. trans-2,3-Dihydroxycinnamate + Oxygen <=> 2-Hydroxy-6-ketononatrienedioate (R06788, EC 1.13.11.16). Catalysed by 2,3-dihydroxyphenylpropionate 1,2-dioxygenase: mhpB (MAP_0695).
Step 6: 2-Hydroxy-6-ketononatrienedioate <=> 2-Hydroxy-2,4-pentadienoate. 2-Hydroxy-6-ketononatrienedioate + H2O <=> 2-Hydroxy-2,4-pentadienoate + Fumarate (R06789, EC 3.7.1.14). Catalysed by 2-hydroxy-6-oxonona-2,4-dienedioate hydrolase: MAP_0693, MAP_0740c.
Step 7: 2-Hydroxy-2,4-pentadienoate <=> 4-Hydroxy-2-oxopentanoate. 2-Hydroxy-2,4-pentadienoate + H2O <=> 4-Hydroxy-2-oxopentanoate (R02601, EC 4.2.1.80). Catalysed by 2-keto-4-pentenoate hydratase: MAP_0531.
Step 8: 4-Hydroxy-2-oxopentanoate <=> Acetaldehyde. Acetaldehyde + Pyruvate <=> 4-Hydroxy-2-oxopentanoate (R00750, EC 4.1.3.39). Catalysed by 4-hydroxy 2-oxovalerate aldolase: MAP_0533.
Step 9: Acetaldehyde <=> Acetyl-CoA. Acetaldehyde + CoA + NAD+ <=> Acetyl-CoA + NADH + H+ (R00228, EC 1.2.1.10). Catalysed by acetaldehyde dehydrogenase: MAP_0532.

[Methylcitrate cycle (module M00982, complete in this genome)]
Step 1: Oxaloacetate + Propanoyl-CoA <=> 2-Methylcitrate. 2-Methylcitrate + CoA <=> Propanoyl-CoA + Oxaloacetate + H2O (R00931, EC 2.3.3.5). Catalysed by 2-methylcitrate synthase: gltA1 (MAP_0295c).
Step 2: 2-Methylcitrate <=> 2-Methyl-trans-aconitate. Reaction R11263. No gene is listed for this step.
Step 3: 2-Methyl-trans-aconitate <=> (Z)-But-2-ene-1,2,3-tricarboxylate. Reaction R11264. No gene is listed for this step.
  Alternative to steps 2-3: 2-Methylcitrate <=> (Z)-But-2-ene-1,2,3-tricarboxylate. 2-Methylcitrate <=> (Z)-But-2-ene-1,2,3-tricarboxylate + H2O (R04424, EC 4.2.1.79). Catalysed by 2-methylcitrate dehydratase: MAP_0297c.
Step 4: (Z)-But-2-ene-1,2,3-tricarboxylate <=> (2S,3R)-3-Hydroxybutane-1,2,3-tricarboxylate. (2S,3R)-3-Hydroxybutane-1,2,3-tricarboxylate <=> (Z)-But-2-ene-1,2,3-tricarboxylate + H2O (R04425, EC 4.2.1.99). Catalysed by aconitate hydratase A / 2-methylisocitrate dehydratase: acn (MAP_1201c).
Step 5: (2S,3R)-3-Hydroxybutane-1,2,3-tricarboxylate <=> Succinate. (2S,3R)-3-Hydroxybutane-1,2,3-tricarboxylate <=> Pyruvate + Succinate (R00409, EC 4.1.3.30). Catalysed by isocitrate/methylisocitrate lyase: aceAb (MAP_1643), aceA (MAP_3961); methylisocitrate lyase: MAP_0296c.
Step 6: Succinate <=> Fumarate. Quinone + Succinate <=> Hydroquinone + Fumarate (R02164, EC 1.3.5.1). Catalysed by succinate dehydrogenase flavoprotein subunit: sdhA (MAP_3443), MAP_3698c; succinate dehydrogenase iron-sulfur subunit: sdhB (MAP_3444), MAP_3697c; succinate dehydrogenase cytochrome b subunit: sdhC (MAP_3441); succinate dehydrogenase membrane anchor subunit: sdhD (MAP_3442).
Step 7: Fumarate <=> (S)-Malate. (S)-Malate <=> Fumarate + H2O (R01082, EC 4.2.1.2). Catalysed by fumarate hydratase, class II: fum (MAP_2693).
Step 8: (S)-Malate <=> Oxaloacetate. (S)-Malate + NAD+ <=> Oxaloacetate + NADH + H+ (R00342, EC 1.1.1.37). Catalysed by malate dehydrogenase: mdh (MAP_2541c). Alternatively: (S)-Malate + Quinone <=> Oxaloacetate + Hydroquinone (R00361, EC 1.1.5.4). Catalysed by malate dehydrogenase (quinone): MAP_2921c.

[Assimilatory sulfate reduction, sulfate => H2S (module M00176, complete in this genome)]
Step 1: Sulfate <=> Adenylyl sulfate. ATP + Sulfate <=> Diphosphate + Adenylyl sulfate (R00529, EC 2.7.7.4). Catalysed by bifunctional enzyme CysN/CysC: cysN (MAP_2484c); sulfate adenylyltransferase subunit 2: cysD (MAP_2485c); sulfate adenylyltransferase: MAP_2598c.
Step 2: Adenylyl sulfate <=> 3'-Phosphoadenylyl sulfate. ATP + Adenylyl sulfate <=> ADP + 3'-Phosphoadenylyl sulfate (R00509, EC 2.7.1.25). Catalysed by adenylylsulfate kinase: MAP_2599c; bifunctional enzyme CysN/CysC: cysN.
Step 3: 3'-Phosphoadenylyl sulfate <=> Sulfite. Thioredoxin + 3'-Phosphoadenylyl sulfate <=> Thioredoxin disulfide + Sulfite + Adenosine 3',5'-bisphosphate (R02021, EC 1.8.4.8). Catalysed by phosphoadenosine phosphosulfate reductase: cysH (MAP_2036), cysH (MAP_2209).
Step 4: Sulfite <=> Hydrogen sulfide. Hydrogen sulfide + 3 NADP+ + 3 H2O <=> Sulfite + 3 NADPH + 3 H+ (R00858, EC 1.8.1.2). Catalysed by sulfite reductase (NADPH) flavoprotein alpha-component: fdhF (MAP_2104). Alternatively: Hydrogen sulfide + 6 Oxidized ferredoxin + 3 H2O <=> Sulfite + 6 Reduced ferredoxin + 6 H+ (R00859, EC 1.8.7.1). Catalysed by sulfite reductase (ferredoxin): nirA (MAP_2035), nirA (MAP_2208).

[Dissimilatory nitrate reduction, nitrate => ammonia (module M00530, complete in this genome)]
Step 1: Nitrate <=> Nitrite. Nitrite + Acceptor + H2O <=> Nitrate + Reduced acceptor (R00798, EC 1.7.99.-). Catalysed by nitrate reductase / nitrite oxidoreductase, alpha subunit: narG (MAP_2620c); nitrate reductase / nitrite oxidoreductase, beta subunit: narH (MAP_2619c); nitrate reductase gamma subunit: narI (MAP_2617c). Alternatively: Nitrate + Hydroquinone <=> Nitrite + Quinone + H2O (R09497, EC 1.7.5.1). Catalysed by nitrate reductase / nitrite oxidoreductase, alpha subunit: narG; nitrate reductase / nitrite oxidoreductase, beta subunit: narH; nitrate reductase gamma subunit: narI.
Step 2: Nitrite <=> Ammonia. Ammonia + 3 NAD+ + 2 H2O <=> Nitrite + 3 NADH + 3 H+ (R00787, EC 1.7.1.15). Catalysed by nitrite reductase (NADH) large subunit: nirB (MAP_3702); nitrite reductase (NADH) small subunit: nirD (MAP_3703).

[Phosphate acetyltransferase-acetate kinase pathway, acetyl-CoA => acetate (module M00579, complete in this genome)]
Step 1: Acetyl-CoA <=> Acetyl phosphate. Acetyl-CoA + Orthophosphate <=> CoA + Acetyl phosphate (R00230, EC 2.3.1.8). Catalysed by phosphate acetyltransferase: pta (MAP_3885).
Step 2: Acetyl phosphate <=> Acetate. ATP + Acetate <=> ADP + Acetyl phosphate (R00315, EC 2.7.2.1). Catalysed by acetate kinase: ackA (MAP_3886).

[Reductive citrate cycle (Arnon-Buchanan cycle) (module M00173, partly present)]
Step 1: Acetyl-CoA <=> Pyruvate. 2 Reduced ferredoxin + Acetyl-CoA + CO2 + 2 H+ <=> 2 Oxidized ferredoxin + Pyruvate + CoA (R01196, EC 1.2.7.11). Catalysed by 2-oxoglutarate/2-oxoacid ferredoxin oxidoreductase subunit alpha: MAP_2277c; 2-oxoglutarate/2-oxoacid ferredoxin oxidoreductase subunit beta: MAP_2276c.
Step 2: Pyruvate <=> Phosphoenolpyruvate. ATP + Pyruvate + Orthophosphate <=> AMP + Phosphoenolpyruvate + Diphosphate (R00206, EC 2.7.9.1). Catalysed by pyruvate, orthophosphate dikinase: ppdK (MAP_2664).
Step 3: Phosphoenolpyruvate <=> Oxaloacetate. Orthophosphate + Oxaloacetate <=> H2O + Phosphoenolpyruvate + CO2 (R00345, EC 4.1.1.31). Catalysed by phosphoenolpyruvate carboxylase: ppc (MAP_1169).
  Alternative to steps 2-3: Pyruvate <=> Oxaloacetate. ATP + Pyruvate + HCO3- <=> ADP + Orthophosphate + Oxaloacetate (R00344, EC 6.4.1.1). Catalysed by pyruvate carboxylase: pca (MAP_0294c).
Step 4: Oxaloacetate <=> (S)-Malate. Reaction R00342 (mdh), as in step 8 of module M00982.
Step 5: (S)-Malate <=> Fumarate. Reaction R01082 (fum), as in step 7 of module M00982.
Step 6: Fumarate <=> Succinate. Reaction R02164 (sdhA, MAP_3698c, sdhB, MAP_3697c, sdhC, sdhD), as in step 6 of module M00982.
Step 7: Succinate <=> Succinyl-CoA. ATP + Succinate + CoA <=> ADP + Orthophosphate + Succinyl-CoA (R00405, EC 6.2.1.5). Catalysed by succinyl-CoA synthetase alpha subunit: sucD (MAP_0897); succinyl-CoA synthetase beta subunit: sucC (MAP_0896).
Step 8: Succinyl-CoA <=> 2-Oxoglutarate. 2 Reduced ferredoxin + Succinyl-CoA + CO2 + 2 H+ <=> 2 Oxidized ferredoxin + 2-Oxoglutarate + CoA (R01197, EC 1.2.7.11, 1.2.7.3). Catalysed by 2-oxoglutarate/2-oxoacid ferredoxin oxidoreductase subunit alpha: MAP_2277c; 2-oxoglutarate/2-oxoacid ferredoxin oxidoreductase subunit beta: MAP_2276c.
Step 9: 2-Oxoglutarate <=> Isocitrate. Isocitrate + NADP+ <=> 2-Oxoglutarate + CO2 + NADPH + H+ (R00267, EC 1.1.1.42). Catalysed by isocitrate dehydrogenase: icd1 (MAP_3455c), icd2 (MAP_3456c).
Step 10: Isocitrate <=> cis-Aconitate. Isocitrate <=> cis-Aconitate + H2O (R01900, EC 4.2.1.3). Catalysed by aconitate hydratase: acn.
Step 11: cis-Aconitate <=> Citrate. Citrate <=> cis-Aconitate + H2O (R01325, EC 4.2.1.3). Catalysed by aconitate hydratase: acn.
Step 12: Citrate <=> (3S)-Citryl-CoA. Reaction R01322. No gene is listed for this step.
Step 13: (3S)-Citryl-CoA <=> Oxaloacetate + Acetyl-CoA. Reaction R00354. No gene is listed for this step.

[Reductive pentose phosphate cycle (Calvin cycle) (module M00165, partly present)]
Step 1: CO2 + D-Ribulose 1,5-bisphosphate <=> 3-Phospho-D-glycerate. Reaction R00024. No gene is listed for this step.
Step 2: 3-Phospho-D-glycerate <=> 3-Phospho-D-glyceroyl phosphate. ATP + 3-Phospho-D-glycerate <=> ADP + 3-Phospho-D-glyceroyl phosphate (R01512, EC 2.7.2.3). Catalysed by phosphoglycerate kinase: pgk (MAP_1165).
Step 3: 3-Phospho-D-glyceroyl phosphate <=> D-Glyceraldehyde 3-phosphate. D-Glyceraldehyde 3-phosphate + Orthophosphate + NAD+ <=> 3-Phospho-D-glyceroyl phosphate + NADH + H+ (R01061, EC 1.2.1.12). Catalysed by glyceraldehyde 3-phosphate dehydrogenase (phosphorylating): gap (MAP_1164).
Step 4: D-Glyceraldehyde 3-phosphate <=> Glycerone phosphate (R01015, EC 5.3.1.1). Catalysed by triosephosphate isomerase (TIM): tpi (MAP_1166).
Step 5: D-Glyceraldehyde 3-phosphate + Glycerone phosphate <=> D-Fructose 1,6-bisphosphate. D-Fructose 1,6-bisphosphate <=> Glycerone phosphate + D-Glyceraldehyde 3-phosphate (R01068, EC 4.1.2.13). Catalysed by fructose-bisphosphate aldolase, class I: MAP_4308c.
Step 6: D-Fructose 1,6-bisphosphate <=> D-Fructose 6-phosphate. D-Fructose 1,6-bisphosphate + H2O <=> D-Fructose 6-phosphate + Orthophosphate (R00762, EC 3.1.3.11). Catalysed by fructose-1,6-bisphosphatase II: MAP_2692; fructose-bisphosphatase: entD (MAP_3315).
Step 7: D-Fructose 6-phosphate + D-Glyceraldehyde 3-phosphate <=> D-Erythrose 4-phosphate + D-Xylulose 5-phosphate. Reaction R01067 (tkt), as in step 8 of module M00004.
Step 8: D-Erythrose 4-phosphate + Glycerone phosphate <=> Sedoheptulose 1,7-bisphosphate. Sedoheptulose 1,7-bisphosphate <=> Glycerone phosphate + D-Erythrose 4-phosphate (R01829, EC 4.1.2.13). Catalysed by fructose-bisphosphate aldolase, class I: MAP_4308c.
Step 9: From the product of step 7: D-Erythrose 4-phosphate + D-Fructose 6-phosphate <=> Sedoheptulose 7-phosphate + D-Glyceraldehyde 3-phosphate. Reaction R08575 (tal), as in step 7 of module M00004.
Step 10: From the product of step 8: Sedoheptulose 1,7-bisphosphate <=> Sedoheptulose 7-phosphate. Reaction R01845. No gene is listed for this step.
Step 11: Sedoheptulose 7-phosphate + D-Glyceraldehyde 3-phosphate <=> D-Ribose 5-phosphate + D-Xylulose 5-phosphate. Reaction R01641 (tkt), as in step 6 of module M00004.
Step 12: D-Ribose 5-phosphate <=> D-Ribulose 5-phosphate. Reaction R01056 (rpi), as in step 5 of module M00004.
Step 13: From the product of step 11: D-Xylulose 5-phosphate <=> D-Ribulose 5-phosphate. Reaction R01529 (rpe), as in step 4 of module M00004.
Step 14: D-Ribulose 5-phosphate <=> D-Ribulose 1,5-bisphosphate. Reaction R01523. No gene is listed for this step.

[F420 biosynthesis, archaea (module M00378, partly present)]
Step 1: 5-Amino-6-(1-D-ribitylamino)uracil <=> 5-Amino-5-(4-hydroxybenzyl)-6-(D-ribitylimino)-5,6-dihydrouracil. 5-Amino-6-(1-D-ribitylamino)uracil + L-Tyrosine + S-Adenosyl-L-methionine <=> 5-Amino-5-(4-hydroxybenzyl)-6-(D-ribitylimino)-5,6-dihydrouracil + Iminoglycine + L-Methionine + 5'-Deoxyadenosine (R12161, EC 2.5.1.147). Catalysed by FO synthase: MAP_2611c.
Step 2: 5-Amino-5-(4-hydroxybenzyl)-6-(D-ribitylimino)-5,6-dihydrouracil <=> 7,8-Didemethyl-8-hydroxy-5-deazariboflavin. 5-Amino-5-(4-hydroxybenzyl)-6-(D-ribitylimino)-5,6-dihydrouracil + S-Adenosyl-L-methionine <=> 7,8-Didemethyl-8-hydroxy-5-deazariboflavin + Ammonia + L-Methionine + 5'-Deoxyadenosine (R12162, EC 4.3.1.32). Catalysed by FO synthase: MAP_2611c.
Step 3: New starting compound: (2S)-2-Phospholactate <=> (2S)-Lactyl-2-diphospho-5'-guanosine. (2S)-2-Phospholactate + GTP <=> (2S)-Lactyl-2-diphospho-5'-guanosine + Diphosphate (R09397, EC 2.7.7.68). Catalysed by 2-phospho-L-lactate/phosphoenolpyruvate guanylyltransferase: MAP_3021.
Step 4: (2S)-Lactyl-2-diphospho-5'-guanosine + 7,8-Didemethyl-8-hydroxy-5-deazariboflavin <=> Coenzyme F420-0. 7,8-Didemethyl-8-hydroxy-5-deazariboflavin + (2S)-Lactyl-2-diphospho-5'-guanosine <=> Coenzyme F420-0 + GMP (R09398, EC 2.7.8.28). Catalysed by LPPG:FO 2-phospho-L-lactate transferase: MAP_3374.
Step 5: Coenzyme F420-0 <=> Coenzyme F420-1. Coenzyme F420-0 + GTP + L-Glutamate <=> Coenzyme F420-1 + GDP + Orthophosphate (R09399, EC 6.3.2.31). Catalysed by dehydro coenzyme F420 reductase / coenzyme F420-0:L-glutamate ligase / coenzyme F420-1:gamma-L-glutamate ligase: MAP_3375.
Step 6: Coenzyme F420-1 <=> Coenzyme F420. Coenzyme F420-1 + GTP + L-Glutamate <=> Coenzyme F420 + GDP + Orthophosphate (R09400, EC 6.3.2.34). Catalysed by dehydro coenzyme F420 reductase / coenzyme F420-0:L-glutamate ligase / coenzyme F420-1:gamma-L-glutamate ligase: MAP_3375.

[Further reactions]
  Acetyl-CoA <=> Malonyl-CoA. ATP + Acetyl-CoA + HCO3- <=> ADP + Orthophosphate + Malonyl-CoA (R00742, EC 6.4.1.2). Catalysed by acetyl-CoA carboxylase biotin carboxyl carrier protein: MAP_3322c; acetyl-CoA/propionyl-CoA/long-chain acyl-CoA carboxylase, biotin carboxylase, biotin carboxyl carrier protein: accA3 (MAP_3404); acetyl-CoA/propionyl-CoA carboxylase carboxyl transferase subunit: accD6 (MAP_2000).
  3-Hydroxypropionyl-CoA <=> Propenoyl-CoA. 3-Hydroxypropionyl-CoA <=> Propenoyl-CoA + H2O (R03045, EC 4.2.1.17). Catalysed by enoyl-CoA hydratase: echA8 (MAP_1017c), echA12 (MAP_1197), echA14 (MAP_2306), echA17 (MAP_3087c); 3-hydroxyacyl-CoA dehydrogenase / enoyl-CoA hydratase / 3-hydroxybutyryl-CoA epimerase: fadB (MAP_0790), fadB (MAP_1715).
  Propanoyl-CoA <=> (S)-Methylmalonyl-CoA. ATP + Propanoyl-CoA + HCO3- <=> ADP + Orthophosphate + (S)-Methylmalonyl-CoA (R01859, EC 6.4.1.3). Catalysed by propionyl-CoA carboxylase alpha subunit: accA2 (MAP_0911c); acetyl-CoA/propionyl-CoA/long-chain acyl-CoA carboxylase, biotin carboxylase, biotin carboxyl carrier protein: accA3; acetyl-CoA/propionyl-CoA carboxylase carboxyl transferase subunit: accD6; propionyl-CoA/long-chain acyl-CoA carboxylase carboxyl transferase subunit: accD5 (MAP_3399); acyl-CoA carboxylase epsilon subunit: MAP_3400.
  (S)-Methylmalonyl-CoA <=> (R)-Methylmalonyl-CoA. (R)-Methylmalonyl-CoA <=> (S)-Methylmalonyl-CoA (R02765, EC 5.1.99.1). Catalysed by methylmalonyl-CoA/ethylmalonyl-CoA epimerase: MAP_2437.
  (R)-Methylmalonyl-CoA <=> Succinyl-CoA (R00833, EC 5.4.99.2). Catalysed by methylmalonyl-CoA mutase: mutA (MAP_1225), mutB (MAP_1226); methylmalonyl-CoA mutase, N-terminal domain: MAP_0673; methylmalonyl-CoA mutase, C-terminal domain: mcmA2 (MAP_0674).
  2-Methylfumaryl-CoA <=> 3-Methylfumaryl-CoA (R09283, EC 5.4.1.3). Catalysed by 2-methylfumaryl-CoA isomerase: MAP_2406c.
  Crotonoyl-CoA <=> (S)-3-Hydroxybutanoyl-CoA. (S)-3-Hydroxybutanoyl-CoA <=> Crotonoyl-CoA + H2O (R03026, EC 4.2.1.17). Catalysed by enoyl-CoA hydratase: echA8, echA12, echA14, echA17; 3-hydroxyacyl-CoA dehydrogenase / enoyl-CoA hydratase / 3-hydroxybutyryl-CoA epimerase: fadB.
  (S)-3-Hydroxybutanoyl-CoA <=> Acetoacetyl-CoA. (S)-3-Hydroxybutanoyl-CoA + NAD+ <=> Acetoacetyl-CoA + NADH + H+ (R01975, EC 1.1.1.35). Catalysed by 3-hydroxyacyl-CoA dehydrogenase / enoyl-CoA hydratase / 3-hydroxybutyryl-CoA epimerase: fadB.
  Acetoacetyl-CoA <=> Acetyl-CoA. 2 Acetyl-CoA <=> CoA + Acetoacetyl-CoA (R00238, EC 2.3.1.16, 2.3.1.9). Catalysed by acetyl-CoA C-acetyltransferase: fadA6 (MAP_0510), fadA5 (MAP_0521c), MAP_0542c, MAP_0686, fadA (MAP_0789), MAP_0898, MAP_1021c, MAP_1577, fadA (MAP_1714), MAP_2060c, MAP_2384, fadA3 (MAP_2407c), fadA4 (MAP_2436c), fadA2 (MAP_3693); acetyl-CoA acyltransferase: fadA6 (MAP_0510), fadA5 (MAP_0521c), MAP_0686, MAP_2060c, fadA6 (MAP_0724), fadA6 (MAP_2646c), ltp1 (MAP_2897c), fadA6 (MAP_3337).
  (2S)-Ethylmalonyl-CoA <=> (2R)-Ethylmalonyl-CoA (R09979, EC 5.1.99.1). Catalysed by methylmalonyl-CoA/ethylmalonyl-CoA epimerase: MAP_2437.
  Oxaloacetate + Acetyl-CoA <=> Citrate. Citrate + CoA <=> Acetyl-CoA + H2O + Oxaloacetate (R00351, EC 2.3.3.1, 2.3.3.5). Catalysed by citrate synthase: gltA1, citA (MAP_0827c), gltA2 (MAP_0829).
  Isocitrate <=> Oxalosuccinate. Isocitrate + NADP+ <=> Oxalosuccinate + NADPH + H+ (R01899, EC 1.1.1.42). Catalysed by isocitrate dehydrogenase: icd1, icd2.
  Oxalosuccinate <=> 2-Oxoglutarate. Oxalosuccinate <=> 2-Oxoglutarate + CO2 (R00268, EC 1.1.1.42). Catalysed by isocitrate dehydrogenase: icd1, icd2.
  2-Oxoglutarate <=> L-Glutamate. L-Glutamate + NADP+ + H2O <=> 2-Oxoglutarate + Ammonia + NADPH + H+ (R00248, EC 1.4.1.13). Catalysed by glutamate synthase (NADPH) large chain: gltB (MAP_0172); glutamate synthase (NADPH) small chain: gltD (MAP_0173).
  5-Aminopentanoate <=> 5-Oxopentanoate. 5-Aminopentanoate + 2-Oxoglutarate <=> 5-Oxopentanoate + L-Glutamate (R02274, EC 2.6.1.48). Catalysed by 4-aminobutyrate aminotransferase / (S)-3-amino-2-methylpropionate transaminase / 5-aminovalerate transaminase: gabT (MAP_1041c).
  5-Oxopentanoate <=> Glutarate. 5-Oxopentanoate + NAD+ + H2O <=> Glutarate + NADH + H+ (R02401, EC 1.2.1.20). Catalysed by succinate-semialdehyde dehydrogenase / glutarate-semialdehyde dehydrogenase: gabD2 (MAP_3673c).
  Glutaryl-CoA <=> Crotonoyl-CoA. Glutaryl-CoA + Electron-transferring flavoprotein <=> Crotonoyl-CoA + Reduced electron-transferring flavoprotein + CO2 (R02488, EC 1.3.8.6). Catalysed by glutaryl-CoA dehydrogenase: fadE7 (MAP_3878c).
  L-2-Aminoadipate 6-semialdehyde <=> L-2-Aminoadipate (R13037). Catalysed by L-aminoadipate-semialdehyde dehydrogenase: aldB (MAP_3413).
  Glycine <=> L-Serine. 5,10-Methylenetetrahydrofolate + Glycine + H2O <=> Tetrahydrofolate + L-Serine (R00945, EC 2.1.2.1). Catalysed by glycine hydroxymethyltransferase: glyA (MAP_2699c).
  D-Glycerate <=> 2-Phospho-D-glycerate. D-Glycerate + ATP <=> 2-Phospho-D-glycerate + ADP (R08572, EC 2.7.1.165). Catalysed by glycerate 2-kinase: MAP_1945c.
  2-Phospho-D-glycerate <=> Phosphoenolpyruvate. 2-Phospho-D-glycerate <=> Phosphoenolpyruvate + H2O (R00658, EC 4.2.1.11). Catalysed by enolase 1/2/3: eno (MAP_0990), MAP_3133c.
  2-(1,2-Epoxy-1,2-dihydrophenyl)acetyl-CoA <=> 2-Oxepin-2(3H)-ylideneacetyl-CoA (R09837, EC 5.3.3.18). Catalysed by 2-(1,2-epoxy-1,2-dihydrophenyl)acetyl-CoA isomerase: echA10 (MAP_2397).
  3-Oxo-5,6-dehydrosuberyl-CoA <=> 5-Carboxy-2-pentenoyl-CoA. 3-Oxo-5,6-dehydrosuberyl-CoA + CoA <=> 5-Carboxy-2-pentenoyl-CoA + Acetyl-CoA (R09839, EC 2.3.1.223). Catalysed by 2-(1,2-epoxy-1,2-dihydrophenyl)acetyl-CoA isomerase: echA10.
  5-Carboxy-2-pentenoyl-CoA <=> (3S)-3-Hydroxyadipyl-CoA. 5-Carboxy-2-pentenoyl-CoA + H2O <=> (3S)-3-Hydroxyadipyl-CoA (R06942, EC 4.2.1.17). Catalysed by enoyl-CoA hydratase: echA8, echA12, echA14, echA17; 3-hydroxyacyl-CoA dehydrogenase / enoyl-CoA hydratase / 3-hydroxybutyryl-CoA epimerase: fadB.
  (3S)-3-Hydroxyadipyl-CoA <=> 3-Oxoadipyl-CoA. (3S)-3-Hydroxyadipyl-CoA + NAD+ <=> 3-Oxoadipyl-CoA + NADH + H+ (R06941, EC 1.1.1.157, 1.1.1.35). Catalysed by 3-hydroxybutyryl-CoA dehydrogenase: fadB2 (MAP_3962); 3-hydroxyacyl-CoA dehydrogenase / enoyl-CoA hydratase / 3-hydroxybutyryl-CoA epimerase: fadB.
  3-Oxoadipyl-CoA <=> Succinyl-CoA. Succinyl-CoA + Acetyl-CoA <=> CoA + 3-Oxoadipyl-CoA (R00829, EC 2.3.1.16). Catalysed by acetyl-CoA acyltransferase: fadA6, fadA5, MAP_0686, MAP_2060c, ltp1.
